A KEGG organism pathway
Organism: Listeria monocytogenes L312 (serotype 4b) (Prokaryotes > Bacteria > Bacilli > Listeria) (part 1 of 2)
Derived from the reference map by orthology, which does not show that the pathway is active here.

Reaction sequence 1:
1. Chorismate <=> Isochorismate (R01717, EC 5.4.4.2). Catalysed by menaquinone-specific isochorismate synthase: menF (LMOL312_1683).
2. Isochorismate => 2-Succinyl-5-enolpyruvyl-6-hydroxy-3-cyclohexene-1-carboxylate. Isochorismate + 2-Oxoglutarate <=> 2-Succinyl-5-enolpyruvyl-6-hydroxy-3-cyclohexene-1-carboxylate + CO2 (R08165, EC 2.2.1.9). Catalysed by 2-succinyl-5-enolpyruvyl-6-hydroxy-3-cyclohexene-1-carboxylate synthase: menD (LMOL312_1682).
3. 2-Succinyl-5-enolpyruvyl-6-hydroxy-3-cyclohexene-1-carboxylate => (1R,6R)-6-Hydroxy-2-succinylcyclohexa-2,4-diene-1-carboxylate. 2-Succinyl-5-enolpyruvyl-6-hydroxy-3-cyclohexene-1-carboxylate <=> (1R,6R)-6-Hydroxy-2-succinylcyclohexa-2,4-diene-1-carboxylate + Pyruvate (R08166, EC 4.2.99.20). Catalysed by 2-succinyl-6-hydroxy-2,4-cyclohexadiene-1-carboxylate synthase: LMOL312_1681.
4. (1R,6R)-6-Hydroxy-2-succinylcyclohexa-2,4-diene-1-carboxylate => 2-Succinylbenzoate. 2-Succinylbenzoate + H2O <=> (1R,6R)-6-Hydroxy-2-succinylcyclohexa-2,4-diene-1-carboxylate (R04031, EC 4.2.1.113). Catalysed by o-succinylbenzoate synthase: menC (LMOL312_2480).
5. 2-Succinylbenzoate => 2-Succinylbenzoyl-CoA. ATP + 2-Succinylbenzoate + CoA <=> AMP + Diphosphate + 2-Succinylbenzoyl-CoA (R04030, EC 6.2.1.26). Catalysed by o-succinylbenzoate---CoA ligase: menE (LMOL312_1679).
6. 2-Succinylbenzoyl-CoA => 1,4-Dihydroxy-2-naphthoyl-CoA. 2-Succinylbenzoyl-CoA <=> 1,4-Dihydroxy-2-naphthoyl-CoA + H2O (R07263, EC 4.1.3.36). Catalysed by naphthoate synthase: menB (LMOL312_1680).
7. 1,4-Dihydroxy-2-naphthoyl-CoA => 1,4-Dihydroxy-2-naphthoate. 1,4-Dihydroxy-2-naphthoyl-CoA + H2O <=> 1,4-Dihydroxy-2-naphthoate + CoA (R07262, EC 3.1.2.28). Catalysed by 1,4-dihydroxy-2-naphthoyl-CoA hydrolase: LMOL312_2347.
8. 1,4-Dihydroxy-2-naphthoate + all-trans-Polyprenyl diphosphate => Demethylmenaquinol. all-trans-Polyprenyl diphosphate + 1,4-Dihydroxy-2-naphthoate <=> Demethylmenaquinol + Diphosphate + CO2 (R10757, EC 2.5.1.74). Catalysed by 1,4-dihydroxy-2-naphthoate polyprenyltransferase: menA (LMOL312_1684).
9. Demethylmenaquinol => Menaquinol. Demethylmenaquinol + S-Adenosyl-L-methionine <=> Menaquinol + S-Adenosyl-L-homocysteine (R09736, EC 2.1.1.163). Catalysed by demethylmenaquinone methyltransferase / 2-methoxy-6-polyprenyl-1,4-benzoquinol methylase: menH (LMOL312_1941).

Reaction sequence 2:
1. L-Glutamyl-tRNA(Glu) => (S)-4-Amino-5-oxopentanoate. L-Glutamyl-tRNA(Glu) + NADPH + H+ <=> (S)-4-Amino-5-oxopentanoate + tRNA(Glu) + NADP+ (R04109, EC 1.2.1.70). Catalysed by glutamyl-tRNA reductase: hemA (LMOL312_1557).
2. (S)-4-Amino-5-oxopentanoate => 5-Aminolevulinate. 5-Aminolevulinate <=> (S)-4-Amino-5-oxopentanoate (R02272, EC 5.4.3.8). Catalysed by glutamate-1-semialdehyde 2,1-aminomutase: hemL (LMOL312_1553), gsaB (LMOL312_1692).
3. 5-Aminolevulinate => Porphobilinogen. 2 5-Aminolevulinate <=> Porphobilinogen + 2 H2O (R00036, EC 4.2.1.24). Catalysed by porphobilinogen synthase: hemB (LMOL312_1554).
4. Porphobilinogen => Hydroxymethylbilane. 4 Porphobilinogen + H2O <=> Hydroxymethylbilane + 4 Ammonia (R00084, EC 2.5.1.61). Catalysed by hydroxymethylbilane synthase: hemC (LMOL312_1556).
5. Hydroxymethylbilane => Uroporphyrinogen III. Hydroxymethylbilane <=> Uroporphyrinogen III + H2O (R03165, EC 4.2.1.75). Catalysed by uroporphyrinogen-III synthase: hemD (LMOL312_1555); uroporphyrinogen III methyltransferase / synthase: cobA (LMOL312_1188).
6. Uroporphyrinogen III => Coproporphyrinogen III. Uroporphyrinogen III <=> Coproporphyrinogen III + 4 CO2 (R03197, EC 4.1.1.37). Catalysed by uroporphyrinogen decarboxylase: hemE (LMOL312_2231).
7. Coproporphyrinogen III => Coproporphyrin III. Coproporphyrinogen III + 3 Oxygen <=> Coproporphyrin III + 3 Hydrogen peroxide (R04178, EC 1.3.3.15). Catalysed by protoporphyrinogen/coproporphyrinogen III oxidase: hemG (LMOL312_0884).
8. Coproporphyrin III => Fe-coproporphyrin III. Fe-coproporphyrin III + 2 H+ <=> Coproporphyrin III + Fe2+ (R11329, EC 4.99.1.9). Catalysed by protoporphyrin/coproporphyrin ferrochelatase: hemH (LMOL312_2230).
9. Fe-coproporphyrin III => Heme. Fe-coproporphyrin III + 2 Hydrogen peroxide <=> Heme + 2 CO2 + 4 H2O (R11522, EC 1.3.98.5). Catalysed by hydrogen peroxide-dependent heme synthase: LMOL312_2129.

Reaction sequence 3 (genes listed for only part of it):
1. GTP => Formamidopyrimidine nucleoside triphosphate. GTP + H2O <=> Formamidopyrimidine nucleoside triphosphate (R00428, EC 3.5.4.16). Catalysed by GTP cyclohydrolase IA: folE (LMOL312_1943).
2. Formamidopyrimidine nucleoside triphosphate => 2,5-Diaminopyrimidine nucleoside triphosphate. Formamidopyrimidine nucleoside triphosphate + H2O <=> 2,5-Diaminopyrimidine nucleoside triphosphate + Formate (R05046, EC 3.5.4.16). Catalysed by GTP cyclohydrolase IA: folE.
3. 2,5-Diaminopyrimidine nucleoside triphosphate <=> 2,5-Diamino-6-(5'-triphosphoryl-3',4'-trihydroxy-2'-oxopentyl)-amino-4-oxopyrimidine (R05048, EC 3.5.4.16). Catalysed by GTP cyclohydrolase IA: folE.
4. 2,5-Diamino-6-(5'-triphosphoryl-3',4'-trihydroxy-2'-oxopentyl)-amino-4-oxopyrimidine => 7,8-Dihydroneopterin 3'-triphosphate. 7,8-Dihydroneopterin 3'-triphosphate + H2O <=> 2,5-Diamino-6-(5'-triphosphoryl-3',4'-trihydroxy-2'-oxopentyl)-amino-4-oxopyrimidine (R04639, EC 3.5.4.16). Catalysed by GTP cyclohydrolase IA: folE.
5. 7,8-Dihydroneopterin 3'-triphosphate => Dihydroneopterin phosphate. 7,8-Dihydroneopterin 3'-triphosphate + H2O <=> Dihydroneopterin phosphate + Diphosphate (R04638, EC 3.6.1.67). Catalysed by dihydroneopterin triphosphate diphosphatase: LMOL312_2665.
6. Dihydroneopterin phosphate => 7,8-Dihydroneopterin. Reaction R04621. No gene is listed for this step.
7. 7,8-Dihydroneopterin => 6-(Hydroxymethyl)-7,8-dihydropterin. 7,8-Dihydroneopterin <=> Glycolaldehyde + 6-(Hydroxymethyl)-7,8-dihydropterin (R03504, EC 4.1.2.25). Catalysed by 7,8-dihydroneopterin aldolase/epimerase/oxygenase: folB (LMOL312_0223).
8. 6-(Hydroxymethyl)-7,8-dihydropterin => 6-Hydroxymethyl-7,8-dihydropterin diphosphate. ATP + 6-(Hydroxymethyl)-7,8-dihydropterin <=> AMP + 6-Hydroxymethyl-7,8-dihydropterin diphosphate (R03503, EC 2.7.6.3). Catalysed by 2-amino-4-hydroxy-6-hydroxymethyldihydropteridine diphosphokinase: folK (LMOL312_0224).
9. From the product of step 7: 6-(Hydroxymethyl)-7,8-dihydropterin => Dihydropteroate. 6-(Hydroxymethyl)-7,8-dihydropterin + 4-Aminobenzoate <=> Dihydropteroate + H2O (R03066, EC 2.5.1.15). Catalysed by dihydropteroate synthase: folP (LMOL312_0222).
10. From the product of step 8: 6-Hydroxymethyl-7,8-dihydropterin diphosphate => Dihydropteroate. 6-Hydroxymethyl-7,8-dihydropterin diphosphate + 4-Aminobenzoate <=> Diphosphate + Dihydropteroate (R03067, EC 2.5.1.15). Catalysed by dihydropteroate synthase: folP.
11. Dihydropteroate => Dihydrofolate. ATP + Dihydropteroate + L-Glutamate <=> ADP + Orthophosphate + Dihydrofolate (R02237, EC 6.3.2.12, 6.3.2.17). Catalysed by dihydrofolate synthase / folylpolyglutamate synthase: folC (LMOL312_1551).
12. Dihydrofolate <=> Tetrahydrofolate. Tetrahydrofolate + NAD+ <=> Dihydrofolate + NADH + H+ (R00936, EC 1.5.1.3). Catalysed by dihydrofolate reductase: folA (LMOL312_1884). Alternatively: Tetrahydrofolate + NADP+ <=> Dihydrofolate + NADPH + H+ (R00939, EC 1.5.1.3). Catalysed by dihydrofolate reductase: folA.

Reaction sequence 4:
1. UMP <=> UDP. ATP + UMP <=> ADP + UDP (R00158, EC 2.7.4.22). Catalysed by uridylate kinase: pyrH (LMOL312_1309).
2. UDP <=> UTP. ATP + UDP <=> ADP + UTP (R00156, EC 2.7.4.6). Catalysed by nucleoside-diphosphate kinase: ndk (LMOL312_1939).
3. UTP => CTP. ATP + UTP + Ammonia <=> ADP + Orthophosphate + CTP (R00571, EC 6.3.4.2). Catalysed by CTP synthase: pyrG (LMOL312_2518). Alternatively: ATP + UTP + L-Glutamine + H2O <=> ADP + Orthophosphate + CTP + L-Glutamate (R00573, EC 6.3.4.2). Catalysed by CTP synthase: pyrG.
4. CTP <=> CDP. ATP + CDP <=> ADP + CTP (R00570, EC 2.7.4.6). Catalysed by nucleoside-diphosphate kinase: ndk.

Reaction sequence 5:
1. L-Aspartate => Iminoaspartate. L-Aspartate + Oxygen <=> Iminoaspartate + Hydrogen peroxide (R00481, EC 1.4.3.16). Catalysed by L-aspartate oxidase: nadB (LMOL312_2026).
2. Iminoaspartate => Quinolinate. Quinolinate + 2 H2O + Orthophosphate <=> Iminoaspartate + Glycerone phosphate (R04292, EC 2.5.1.72). Catalysed by quinolinate synthase: nadA (LMOL312_2028).
3. Quinolinate => Nicotinate D-ribonucleotide. Nicotinate D-ribonucleotide + Diphosphate + CO2 <=> Quinolinate + 5-Phospho-alpha-D-ribose 1-diphosphate (R03348, EC 2.4.2.19). Catalysed by nicotinate-nucleotide pyrophosphorylase (carboxylating): nadC (LMOL312_2027).
4. Nicotinate D-ribonucleotide => Deamino-NAD+. ATP + Nicotinate D-ribonucleotide <=> Diphosphate + Deamino-NAD+ (R03005, EC 2.7.7.18). Catalysed by nicotinate-nucleotide adenylyltransferase: nadD (LMOL312_1486).
5. Deamino-NAD+ => NAD+. ATP + Deamino-NAD+ + Ammonia <=> AMP + Diphosphate + NAD+ (R00189, EC 6.3.1.5). Catalysed by NAD+ synthase: nadE (LMOL312_1087).

Reaction sequence 6:
1. L-Valine <=> 3-Methyl-2-oxobutanoic acid. L-Valine + 2-Oxoglutarate <=> 3-Methyl-2-oxobutanoic acid + L-Glutamate (R01214, EC 2.6.1.42). Catalysed by branched-chain amino acid aminotransferase: ilvE (LMOL312_0979).
2. 3-Methyl-2-oxobutanoic acid => 2-Dehydropantoate. 5,10-Methylenetetrahydrofolate + 3-Methyl-2-oxobutanoic acid + H2O <=> Tetrahydrofolate + 2-Dehydropantoate (R01226, EC 2.1.2.11). Catalysed by 3-methyl-2-oxobutanoate hydroxymethyltransferase: panB (LMOL312_1912).
3. 2-Dehydropantoate => (R)-Pantoate. (R)-Pantoate + NADP+ <=> 2-Dehydropantoate + NADPH + H+ (R02472, EC 1.1.1.169). Catalysed by 2-dehydropantoate 2-reductase: panE (LMOL312_2058).
4. New starting compound: L-Aspartate => beta-Alanine. L-Aspartate <=> beta-Alanine + CO2 (R00489, EC 4.1.1.11). Catalysed by aspartate 1-decarboxylase: panD (LMOL312_1910).
5. (R)-Pantoate + beta-Alanine => Pantothenate. ATP + (R)-Pantoate + beta-Alanine <=> AMP + Diphosphate + Pantothenate (R02473, EC 6.3.2.1). Catalysed by pantoate--beta-alanine ligase: panC (LMOL312_1911).

Reaction sequence 7:
1. Pantothenate => D-4'-Phosphopantothenate. ATP + Pantothenate <=> ADP + D-4'-Phosphopantothenate (R03018, EC 2.7.1.33). Catalysed by type I pantothenate kinase: coaA (LMOL312_0924); type III pantothenate kinase: LMOL312_0218.
2. D-4'-Phosphopantothenate => (R)-4'-Phosphopantothenoyl-L-cysteine. CTP + D-4'-Phosphopantothenate + L-Cysteine <=> CMP + Diphosphate + (R)-4'-Phosphopantothenoyl-L-cysteine (R04231, EC 6.3.2.5). Catalysed by phosphopantothenoylcysteine decarboxylase / phosphopantothenate---cysteine ligase: coaBC (LMOL312_1834).
3. (R)-4'-Phosphopantothenoyl-L-cysteine => Pantetheine 4'-phosphate. (R)-4'-Phosphopantothenoyl-L-cysteine <=> Pantetheine 4'-phosphate + CO2 (R03269, EC 4.1.1.36). Catalysed by phosphopantothenoylcysteine decarboxylase / phosphopantothenate---cysteine ligase: coaBC.
4. Pantetheine 4'-phosphate => Dephospho-CoA. ATP + Pantetheine 4'-phosphate <=> Diphosphate + Dephospho-CoA (R03035, EC 2.7.7.3). Catalysed by pantetheine-phosphate adenylyltransferase: coaD (LMOL312_2065).
5. Dephospho-CoA => CoA. ATP + Dephospho-CoA <=> ADP + CoA (R00130, EC 2.7.1.24). Catalysed by dephospho-CoA kinase: coaE (LMOL312_1563).

Reaction sequence 8:
1. GTP => (8S)-3',8-Cyclo-7,8-dihydroguanosine 5'-triphosphate. GTP + S-Adenosyl-L-methionine + Reduced acceptor <=> (8S)-3',8-Cyclo-7,8-dihydroguanosine 5'-triphosphate + 5'-Deoxyadenosine + L-Methionine + Acceptor (R09394, EC 4.1.99.22). Catalysed by GTP 3',8-cyclase: moaA (LMOL312_1048).
2. (8S)-3',8-Cyclo-7,8-dihydroguanosine 5'-triphosphate => Precursor Z. (8S)-3',8-Cyclo-7,8-dihydroguanosine 5'-triphosphate + H2O <=> Precursor Z + Diphosphate (R11372, EC 4.6.1.17). Catalysed by cyclic pyranopterin monophosphate synthase: moaC (LMOL312_1047).
3. Precursor Z => Molybdopterin. Precursor Z + 2 Thiocarboxy-[sulfur-carrier protein] <=> Molybdopterin + 2 Sulfur-carrier protein (R09395, EC 2.8.1.12). Catalysed by molybdopterin synthase catalytic subunit: moaE (LMOL312_1045).
4. Molybdopterin => Adenylated molybdopterin. ATP + Molybdopterin <=> Diphosphate + Adenylated molybdopterin (R09726, EC 2.7.7.75). Catalysed by molybdopterin adenylyltransferase: moaB (LMOL312_1049).
5. Adenylated molybdopterin => Molybdoenzyme molybdenum cofactor. Adenylated molybdopterin + Molybdate <=> Molybdoenzyme molybdenum cofactor + AMP + H2O (R09735, EC 2.10.1.1). Catalysed by molybdopterin molybdotransferase: moeA (LMOL312_1043).

Reaction sequence 9:
1. IMP => N6-(1,2-Dicarboxyethyl)-AMP. GTP + IMP + L-Aspartate <=> GDP + Orthophosphate + N6-(1,2-Dicarboxyethyl)-AMP (R01135, EC 6.3.4.4). Catalysed by adenylosuccinate synthase: purA (LMOL312_0064).
2. N6-(1,2-Dicarboxyethyl)-AMP => AMP. N6-(1,2-Dicarboxyethyl)-AMP <=> Fumarate + AMP (R01083, EC 4.3.2.2). Catalysed by adenylosuccinate lyase: purB (LMOL312_1780).
3. AMP => ADP. ATP + AMP <=> 2 ADP (R00127, EC 2.7.4.3). Catalysed by adenylate kinase: adk (LMOL312_2571).
4. ADP => ATP. ATP + NDP <=> ADP + Nucleoside triphosphate (R00331, EC 2.7.4.6). Catalysed by nucleoside-diphosphate kinase: ndk.

Reaction sequence 10:
1. Tetrahydrofolate => 5,10-Methylenetetrahydrofolate. 5,10-Methylenetetrahydrofolate + Glycine + H2O <=> Tetrahydrofolate + L-Serine (R00945, EC 2.1.2.1). Catalysed by glycine hydroxymethyltransferase: glyA (LMOL312_2499).
2. 5,10-Methylenetetrahydrofolate <=> 5,10-Methenyltetrahydrofolate. 5,10-Methylenetetrahydrofolate + NADP+ <=> 5,10-Methenyltetrahydrofolate + NADPH (R01220, EC 1.5.1.5). Catalysed by methylenetetrahydrofolate dehydrogenase (NADP+) / methenyltetrahydrofolate cyclohydrolase: folD (LMOL312_1356).
3. 5,10-Methenyltetrahydrofolate <=> 10-Formyltetrahydrofolate. 5,10-Methenyltetrahydrofolate + H2O <=> 10-Formyltetrahydrofolate + H+ (R01655, EC 3.5.4.9). Catalysed by methylenetetrahydrofolate dehydrogenase (NADP+) / methenyltetrahydrofolate cyclohydrolase: folD.
4. 10-Formyltetrahydrofolate => Tetrahydrofolate. Tetrahydrofolate + Formate + ATP <=> ADP + Orthophosphate + 10-Formyltetrahydrofolate (R00943, EC 6.3.4.3). Catalysed by formate--tetrahydrofolate ligase: fhs (LMOL312_1887).

Reaction sequence 11 (genes listed for only part of it):
1. Uroporphyrinogen III => Precorrin 2. 2 S-Adenosyl-L-methionine + Uroporphyrinogen III <=> 2 S-Adenosyl-L-homocysteine + Precorrin 2 (R03194, EC 2.1.1.107). Catalysed by uroporphyrinogen III methyltransferase / synthase: cobA.
2. Precorrin 2 => Sirohydrochlorin. Precorrin 2 + NAD+ <=> Sirohydrochlorin + NADH + H+ (R03947, EC 1.3.1.76). Catalysed by precorrin-2 dehydrogenase: LMOL312_1128.
3. Sirohydrochlorin => Cobalt-sirohydrochlorin. Sirohydrochlorin + Cobalt ion <=> Cobalt-sirohydrochlorin + 2 H+ (R05807, EC 4.99.1.3). Catalysed by sirohydrochlorin cobaltochelatase: cbiK (LMOL312_1189).
4. Cobalt-sirohydrochlorin => Cobalt-factor III. Cobalt-sirohydrochlorin + S-Adenosyl-L-methionine <=> Cobalt-factor III + S-Adenosyl-L-homocysteine (R05808, EC 2.1.1.151). Catalysed by precorrin-2/cobalt-factor-2 C20-methyltransferase: cbiL (LMOL312_1190).
5. Cobalt-factor III => Cobalt-precorrin 4. S-Adenosyl-L-methionine + Cobalt-factor III + Reduced acceptor <=> S-Adenosyl-L-homocysteine + Cobalt-precorrin 4 + Acceptor (R11580, EC 2.1.1.272). Catalysed by precorrin-3B C17-methyltransferase / cobalt-factor III methyltransferase: cbiH (LMOL312_1186).
6. Cobalt-precorrin 4 => Cobalt-precorrin 5A. Cobalt-precorrin 4 + S-Adenosyl-L-methionine <=> Cobalt-precorrin 5A + S-Adenosyl-L-homocysteine (R05810, EC 2.1.1.271). Catalysed by precorrin-4/cobalt-precorrin-4 C11-methyltransferase: cbiF (LMOL312_1185).
7. Cobalt-precorrin 5A => Cobalt-precorrin 5B. Reaction R07772. No gene is listed for this step.
8. Cobalt-precorrin 5B => Cobalt-precorrin 6. Cobalt-precorrin 5B + S-Adenosyl-L-methionine <=> Cobalt-precorrin 6 + S-Adenosyl-L-homocysteine (R07773, EC 2.1.1.195). Catalysed by cobalt-precorrin-5B (C1)-methyltransferase: cbiD (LMOL312_1182).
9. Cobalt-precorrin 6 => Cobalt-dihydro-precorrin 6. Cobalt-precorrin 6 + NADH + H+ <=> Cobalt-dihydro-precorrin 6 + NAD+ (R05812, EC 1.3.1.106). Catalysed by precorrin-6A/cobalt-precorrin-6A reductase: cbiJ (LMOL312_1187).
10. Cobalt-dihydro-precorrin 6 => Cobalt-precorrin 7. Cobalt-dihydro-precorrin 6 + S-Adenosyl-L-methionine <=> Cobalt-precorrin 7 + S-Adenosyl-L-homocysteine + CO2 (R07774, EC 2.1.1.196). Catalysed by cobalt-precorrin-6B (C15)-methyltransferase: cbiT (LMOL312_1184).
11. Cobalt-precorrin 7 => Cobalt-precorrin 8. Cobalt-precorrin 7 + S-Adenosyl-L-methionine <=> Cobalt-precorrin 8 + S-Adenosyl-L-homocysteine (R07775, EC 2.1.1.289). Catalysed by cobalt-precorrin-7 (C5)-methyltransferase: cbiE (LMOL312_1183).
12. Cobalt-precorrin 8 <=> Cobyrinate (R05814, EC 5.4.99.60). Catalysed by precorrin-8X/cobalt-precorrin-8 methylmutase: cobH (LMOL312_1181).
13. Cobyrinate => Cob(II)yrinate a,c diamide. Cobyrinate + 2 L-Glutamine + 2 ATP + 2 H2O <=> Cob(II)yrinate a,c diamide + 2 L-Glutamate + 2 ADP + 2 Orthophosphate (R05815, EC 6.3.5.11). Catalysed by cobyrinic acid a,c-diamide synthase: cobB (LMOL312_1179).

Reaction sequence 12:
1. L-Glutamate => L-Glutamyl-tRNA(Glu). tRNA(Glu) + L-Glutamate + ATP <=> L-Glutamyl-tRNA(Glu) + Diphosphate + AMP (R05578, EC 6.1.1.24). Catalysed by nondiscriminating glutamyl-tRNA synthetase: gltX (LMOL312_0235).
2. L-Glutamyl-tRNA(Glu) => (S)-4-Amino-5-oxopentanoate. Reaction R04109 (hemA), as in step 1 of reaction sequence 2.
3. (S)-4-Amino-5-oxopentanoate => 5-Aminolevulinate. Reaction R02272 (hemL, gsaB), as in step 2 of reaction sequence 2.
4. 5-Aminolevulinate => Porphobilinogen. Reaction R00036 (hemB), as in step 3 of reaction sequence 2.
5. Porphobilinogen => Hydroxymethylbilane. Reaction R00084 (hemC), as in step 4 of reaction sequence 2.
6. Hydroxymethylbilane => Uroporphyrinogen III. Reaction R03165 (hemD, cobA), as in step 5 of reaction sequence 2.
7. Uroporphyrinogen III => Coproporphyrinogen III. Reaction R03197 (hemE), as in step 6 of reaction sequence 2.
8. Coproporphyrinogen III => Protoporphyrinogen IX. Coproporphyrinogen III + 2 S-Adenosyl-L-methionine <=> Protoporphyrinogen IX + 2 CO2 + 2 L-Methionine + 2 5'-Deoxyadenosine (R06895, EC 1.3.98.3). Catalysed by oxygen-independent coproporphyrinogen III oxidase: hemN (LMOL312_1474).
9. Protoporphyrinogen IX => Protoporphyrin. Protoporphyrinogen IX + 3 Oxygen <=> Protoporphyrin + 3 Hydrogen peroxide (R03222, EC 1.3.3.4). Catalysed by protoporphyrinogen/coproporphyrinogen III oxidase: hemG.
10. Protoporphyrin => Heme. Protoporphyrin + Fe2+ <=> Heme + 2 H+ (R00310, EC 4.98.1.1). Catalysed by protoporphyrin/coproporphyrin ferrochelatase: hemH.

This pathway is Biosynthesis of cofactors - Listeria monocytogenes L312 (serotype 4b).
KEGG pathway lmol01240
Class: Pathway map
